Glycine and Serine Metabolism in an organism or community that the file does not name
Subsystem of G2M07 (sirno/niche_expansion_data), a genome-scale metabolic model of an organism or community that the file does not name. It holds 11 reactions and 13 genes.
The model file names no subsystems; reactions are grouped by the subsystem or pathway that their identifiers have in BiGG, VMH, KEGG or MetaCyc, so a group may be only a fragment of its pathway.

1. D-serine dehydrogenase
   Nicotinamide adenine dinucleotide phosphate + D-Serine <=> 2-Aminomalonate semialdehyde + H+ + Nicotinamide adenine dinucleotide phosphate - reduced  (cytosol)
   Genes: SEED_fig_6666666_304741_peg_1806

2. L-serine dehydrogenase, EC 1.1.1.276
   Nicotinamide adenine dinucleotide phosphate + L-Serine <=> 2-Aminomalonate semialdehyde + H+ + Nicotinamide adenine dinucleotide phosphate - reduced  (cytosol)
   Genes: SEED_fig_6666666_304741_peg_1806 or SEED_fig_6666666_304741_peg_1976

3. Glycerate kinase, EC 2.7.1.31
   ATP + (R)-Glycerate => D-Glycerate 2-phosphate + ADP + H+  (cytosol)
   Genes: SEED_fig_6666666_304741_peg_1567

4. Phosphoglycerate dehydrogenase, EC 1.1.1.95
   3-Phospho-D-glycerate + Nicotinamide adenine dinucleotide => 3-Phosphohydroxypyruvate + H+ + Nicotinamide adenine dinucleotide - reduced  (cytosol)
   Genes: SEED_fig_6666666_304741_peg_1767 or SEED_fig_6666666_304741_peg_822

5. Phosphoserine transaminase, EC 2.6.1.52
   3-Phosphohydroxypyruvate + L-Glutamate => 2-Oxoglutarate + O-Phospho-L-serine  (cytosol)
   Genes: SEED_fig_6666666_304741_peg_1842

6. Phosphoserine phosphatase (L-serine), EC 3.1.3.3
   H2O + O-Phospho-L-serine => Phosphate + L-Serine  (cytosol)
   Genes: SEED_fig_6666666_304741_peg_3192 or SEED_fig_6666666_304741_peg_912

7. Glycine hydroxymethyltransferase, reversible, EC 2.1.2.1
   L-Serine + 5,6,7,8-Tetrahydrofolate <=> Glycine + H2O + 5,10-Methylenetetrahydrofolate  (cytosol)
   Genes: SEED_fig_6666666_304741_peg_2841

8. Glycine C-acetyltransferase, EC 2.3.1.37
   Acetyl-CoA + Glycine <=> L-2-Amino-3-oxobutanoate + Coenzyme A  (cytosol)
   Genes: SEED_fig_6666666_304741_peg_1633

9. L-serine deaminase, EC 4.3.1.19
   L-Serine => Ammonium + Pyruvate  (cytosol)
   Genes: SEED_fig_6666666_304741_peg_1061 or SEED_fig_6666666_304741_peg_257

10. D-serine deaminase, EC 4.3.1.18
   D-Serine => Ammonium + Pyruvate  (cytosol)
   Genes: SEED_fig_6666666_304741_peg_257

11. L-threonine dehydrogenase, EC 1.1.1.103
   Nicotinamide adenine dinucleotide + L-Threonine => L-2-Amino-3-oxobutanoate + H+ + Nicotinamide adenine dinucleotide - reduced  (cytosol)
   Genes: SEED_fig_6666666_304741_peg_1632

Genes: SEED_fig_6666666_304741_peg_1806, SEED_fig_6666666_304741_peg_2841, SEED_fig_6666666_304741_peg_1633, SEED_fig_6666666_304741_peg_1567, SEED_fig_6666666_304741_peg_1976, SEED_fig_6666666_304741_peg_1767, SEED_fig_6666666_304741_peg_822, SEED_fig_6666666_304741_peg_1842, SEED_fig_6666666_304741_peg_3192, SEED_fig_6666666_304741_peg_912, SEED_fig_6666666_304741_peg_257, SEED_fig_6666666_304741_peg_1061, SEED_fig_6666666_304741_peg_1632